2-Oxocarboxylic acid metabolism - Mycobacterium tuberculosis BT2
KEGG pathway mtuu01210
Organism: Mycobacterium tuberculosis BT2 (Prokaryotes > Bacteria > Actinomycetota > Mycobacterium)
The steps and any description are KEGG's general ones. This genome's genes are matched to them by orthology.
Class: Pathway map

Valine/isoleucine biosynthesis, pyruvate => valine / 2-oxobutanoate => isoleucine (module M00019, complete in this genome)
Step 1: Pyruvate => (S)-2-Acetolactate. (S)-2-Acetolactate + CO2 <=> 2 Pyruvate (R00226, EC 2.2.1.6). Catalysed by acetolactate synthase I/II/III large subunit: ilvB1 (HKBT2_3160), ilvB2 (HKBT2_3681), ilvX (HKBT2_3719); acetolactate synthase I/III small subunit: ilvN (HKBT2_3159).
Step 2: (S)-2-Acetolactate <=> 3-Hydroxy-3-methyl-2-oxobutanoic acid (R05071, EC 1.1.1.86). Catalysed by ketol-acid reductoisomerase: ilvC (HKBT2_3158).
Step 3: 3-Hydroxy-3-methyl-2-oxobutanoic acid => (R)-2,3-Dihydroxy-3-methylbutanoate. (R)-2,3-Dihydroxy-3-methylbutanoate + NADP+ <=> 3-Hydroxy-3-methyl-2-oxobutanoic acid + NADPH + H+ (R04440, EC 1.1.1.86). Catalysed by ketol-acid reductoisomerase: ilvC.
  Alternative to steps 2-3: (S)-2-Acetolactate => (R)-2,3-Dihydroxy-3-methylbutanoate. (R)-2,3-Dihydroxy-3-methylbutanoate + NADP+ <=> (S)-2-Acetolactate + NADPH + H+ (R04439, EC 1.1.1.86). Catalysed by ketol-acid reductoisomerase: ilvC.
Step 4: (R)-2,3-Dihydroxy-3-methylbutanoate => 3-Methyl-2-oxobutanoic acid. (R)-2,3-Dihydroxy-3-methylbutanoate <=> 3-Methyl-2-oxobutanoic acid + H2O (R04441, EC 4.2.1.9). Catalysed by dihydroxy-acid dehydratase: ilvD (HKBT2_0205).
Step 5: 3-Methyl-2-oxobutanoic acid <=> L-Valine. L-Valine + 2-Oxoglutarate <=> 3-Methyl-2-oxobutanoic acid + L-Glutamate (R01214, EC 2.6.1.42). Catalysed by branched-chain amino acid aminotransferase: ilvE (HKBT2_2332).
Step 6: New starting compound: 2-Oxobutanoate => (S)-2-Aceto-2-hydroxybutanoate. Pyruvate + 2-Oxobutanoate <=> (S)-2-Aceto-2-hydroxybutanoate + CO2 (R08648, EC 2.2.1.6). Catalysed by acetolactate synthase I/II/III large subunit: ilvB1, ilvB2, ilvX; acetolactate synthase I/III small subunit: ilvN.
Step 7: (S)-2-Aceto-2-hydroxybutanoate <=> (R)-3-Hydroxy-3-methyl-2-oxopentanoate (R05069, EC 1.1.1.86). Catalysed by ketol-acid reductoisomerase: ilvC.
Step 8: (R)-3-Hydroxy-3-methyl-2-oxopentanoate => (R)-2,3-Dihydroxy-3-methylpentanoate. (R)-2,3-Dihydroxy-3-methylpentanoate + NADP+ <=> (R)-3-Hydroxy-3-methyl-2-oxopentanoate + NADPH + H+ (R05068, EC 1.1.1.86). Catalysed by ketol-acid reductoisomerase: ilvC.
Step 9: (R)-2,3-Dihydroxy-3-methylpentanoate => (S)-3-Methyl-2-oxopentanoic acid. (R)-2,3-Dihydroxy-3-methylpentanoate <=> (S)-3-Methyl-2-oxopentanoic acid + H2O (R05070, EC 4.2.1.9). Catalysed by dihydroxy-acid dehydratase: ilvD.
Step 10: (S)-3-Methyl-2-oxopentanoic acid <=> L-Isoleucine. L-Isoleucine + 2-Oxoglutarate <=> (S)-3-Methyl-2-oxopentanoic acid + L-Glutamate (R02199, EC 2.6.1.42). Catalysed by branched-chain amino acid aminotransferase: ilvE.

Citrate cycle, first carbon oxidation, oxaloacetate => 2-oxoglutarate (module M00010, complete in this genome)
Step 1: Oxaloacetate + Acetyl-CoA => Citrate. Citrate + CoA <=> Acetyl-CoA + H2O + Oxaloacetate (R00351, EC 2.3.3.1, 2.3.3.5). Catalysed by citrate synthase: citA (HKBT2_0936), gltA2 (HKBT2_0943), gltA1 (HKBT2_1204).
Step 2: Citrate => Isocitrate. Citrate <=> cis-Aconitate + H2O (R01325, EC 4.2.1.3). Catalysed by aconitate hydratase: acn (HKBT2_1579). Then: Isocitrate <=> cis-Aconitate + H2O (R01900, EC 4.2.1.3). Catalysed by aconitate hydratase: acn. Alternatively: Citrate <=> Isocitrate (R01324, EC 4.2.1.3). Catalysed by aconitate hydratase: acn.
Step 3: Isocitrate => 2-Oxoglutarate. Isocitrate + NADP+ <=> Oxalosuccinate + NADPH + H+ (R01899, EC 1.1.1.42). Catalysed by isocitrate dehydrogenase: icd2 (HKBT2_0073), HKBT2_3531. Then: Oxalosuccinate <=> 2-Oxoglutarate + CO2 (R00268, EC 1.1.1.42). Catalysed by isocitrate dehydrogenase: icd2, HKBT2_3531. Alternatively: Isocitrate + NADP+ <=> 2-Oxoglutarate + CO2 + NADPH + H+ (R00267, EC 1.1.1.42). Catalysed by isocitrate dehydrogenase: icd2, HKBT2_3531.

Ornithine biosynthesis, glutamate => ornithine (module M00028, complete in this genome)
Step 1: L-Glutamate => N-Acetyl-L-glutamate. Acetyl-CoA + L-Glutamate <=> CoA + N-Acetyl-L-glutamate (R00259, EC 2.3.1.1). Catalysed by amino-acid N-acetyltransferase: HKBT2_2894; glutamate N-acetyltransferase / amino-acid N-acetyltransferase: argJ (HKBT2_1750); N-acetylglutamate synthase: HKBT2_0445.
Step 2: N-Acetyl-L-glutamate => N-Acetyl-L-glutamate 5-phosphate. ATP + N-Acetyl-L-glutamate <=> ADP + N-Acetyl-L-glutamate 5-phosphate (R02649, EC 2.7.2.8). Catalysed by acetylglutamate kinase: argB (HKBT2_1751).
Step 3: N-Acetyl-L-glutamate 5-phosphate => N-Acetyl-L-glutamate 5-semialdehyde. N-Acetyl-L-glutamate 5-semialdehyde + Orthophosphate + NADP+ <=> N-Acetyl-L-glutamate 5-phosphate + NADPH + H+ (R03443, EC 1.2.1.38). Catalysed by N-acetyl-gamma-glutamyl-phosphate reductase: argC (HKBT2_1749).
Step 4: N-Acetyl-L-glutamate 5-semialdehyde => N-Acetylornithine. N-Acetylornithine + 2-Oxoglutarate <=> N-Acetyl-L-glutamate 5-semialdehyde + L-Glutamate (R02283, EC 2.6.1.11). Catalysed by acetylornithine/N-succinyldiaminopimelate aminotransferase: argD (HKBT2_1752).
Step 5: N-Acetylornithine => L-Ornithine. N-Acetylornithine + L-Glutamate <=> L-Ornithine + N-Acetyl-L-glutamate (R02282, EC 2.3.1.35). Catalysed by glutamate N-acetyltransferase / amino-acid N-acetyltransferase: argJ.

Leucine biosynthesis, 2-oxoisovalerate => 2-oxoisocaproate (module M00432, complete in this genome)
Step 1: 3-Methyl-2-oxobutanoic acid + Acetyl-CoA => alpha-Isopropylmalate. alpha-Isopropylmalate + CoA <=> Acetyl-CoA + 3-Methyl-2-oxobutanoic acid + H2O (R01213, EC 2.3.3.13). Catalysed by 2-isopropylmalate synthase: leuA (HKBT2_3926).
Step 2: alpha-Isopropylmalate => (2R,3S)-3-Isopropylmalate. alpha-Isopropylmalate <=> 2-Isopropylmaleate + H2O (R03968, EC 4.2.1.33). Catalysed by 3-isopropylmalate/(R)-2-methylmalate dehydratase large subunit: leuC (HKBT2_3143); 3-isopropylmalate/(R)-2-methylmalate dehydratase small subunit: leuD (HKBT2_3142). Then: (2R,3S)-3-Isopropylmalate <=> 2-Isopropylmaleate + H2O (R04001, EC 4.2.1.33). Catalysed by 3-isopropylmalate/(R)-2-methylmalate dehydratase large subunit: leuC; 3-isopropylmalate/(R)-2-methylmalate dehydratase small subunit: leuD.
Step 3: (2R,3S)-3-Isopropylmalate => 4-Methyl-2-oxopentanoate. (2R,3S)-3-Isopropylmalate + NAD+ <=> (2S)-2-Isopropyl-3-oxosuccinate + NADH + H+ (R04426, EC 1.1.1.85). Catalysed by 3-isopropylmalate dehydrogenase: leuB (HKBT2_3150). Then: 4-Methyl-2-oxopentanoate + CO2 <=> (2S)-2-Isopropyl-3-oxosuccinate (R01652). Non-enzymatic.

Isoleucine biosynthesis, pyruvate => 2-oxobutanoate (module M00535, partly present)
Step 1: Pyruvate => (R)-2-Methylmalate. Reaction R07399. No gene is listed for this step.
Step 2: (R)-2-Methylmalate => 2-Methylmaleate. (R)-2-Methylmalate <=> 2-Methylmaleate + H2O (R03896, EC 4.2.1.35). Catalysed by 3-isopropylmalate/(R)-2-methylmalate dehydratase large subunit: leuC; 3-isopropylmalate/(R)-2-methylmalate dehydratase small subunit: leuD.
Step 3: 2-Methylmaleate => D-erythro-3-Methylmalate. 2-Methylmaleate + H2O <=> D-erythro-3-Methylmalate (R03898, EC 4.2.1.35). Catalysed by 3-isopropylmalate/(R)-2-methylmalate dehydratase large subunit: leuC; 3-isopropylmalate/(R)-2-methylmalate dehydratase small subunit: leuD.
Step 4: D-erythro-3-Methylmalate => 2-Oxobutanoate. 2-Oxobutanoate + CO2 + NADH + H+ <=> D-erythro-3-Methylmalate + NAD+ (R00994, EC 1.1.1.85). Catalysed by 3-isopropylmalate dehydrogenase: leuB.

Further reactions
  L-Aspartate => 4-Phospho-L-aspartate. ATP + L-Aspartate <=> ADP + 4-Phospho-L-aspartate (R00480, EC 2.7.2.4). Catalysed by aspartate kinase: ask (HKBT2_3925).
  4-Phospho-L-aspartate => L-Aspartate 4-semialdehyde. L-Aspartate 4-semialdehyde + Orthophosphate + NADP+ <=> 4-Phospho-L-aspartate + NADPH + H+ (R02291, EC 1.2.1.11). Catalysed by aspartate-semialdehyde dehydrogenase: asd (HKBT2_3924).
  2-Oxoglutarate <=> L-Glutamate. L-Alanine + 2-Oxoglutarate <=> Pyruvate + L-Glutamate (R00258, EC 2.6.1.2). Catalysed by alanine-synthesizing transaminase: aspC (HKBT2_0353).
  2-Oxoglutarate => Succinyl-CoA. 2 Reduced ferredoxin + Succinyl-CoA + CO2 + 2 H+ <=> 2 Oxidized ferredoxin + 2-Oxoglutarate + CoA (R01197, EC 1.2.7.11, 1.2.7.3). Catalysed by 2-oxoglutarate/2-oxoacid ferredoxin oxidoreductase subunit alpha: HKBT2_2596; 2-oxoglutarate/2-oxoacid ferredoxin oxidoreductase subunit beta: HKBT2_2595.
  2-Oxoglutarate => Succinyl-CoA. 2-Oxoglutarate + CoA + NAD+ <=> Succinyl-CoA + CO2 + NADH + H+ (R08549, EC 1.2.1.105). Catalysed by dihydrolipoyl dehydrogenase: lpd (HKBT2_0480); multifunctional 2-oxoglutarate metabolism enzyme: kgd (HKBT2_1332).
  2-Oxoadipate => Glutaryl-CoA. 2-Oxoadipate + CoA + NAD+ <=> Glutaryl-CoA + CO2 + NADH + H+ (R01933, EC 1.2.1.-). Catalysed by dihydrolipoyl dehydrogenase: lpd.
  Pyruvate => Acetyl-CoA. Pyruvate + CoA + NAD+ <=> Acetyl-CoA + CO2 + NADH + H+ (R00209, EC 1.2.1.104). Catalysed by pyruvate dehydrogenase E1 component: aceE (HKBT2_2366); dihydrolipoyl dehydrogenase: lpd; pyruvate dehydrogenase E2 component (dihydrolipoyllysine-residue acetyltransferase): dlaT (HKBT2_2337).
  Pyruvate => Acetyl-CoA. 2 Reduced ferredoxin + Acetyl-CoA + CO2 + 2 H+ <=> 2 Oxidized ferredoxin + Pyruvate + CoA (R01196, EC 1.2.7.11). Catalysed by 2-oxoglutarate/2-oxoacid ferredoxin oxidoreductase subunit alpha: HKBT2_2596; 2-oxoglutarate/2-oxoacid ferredoxin oxidoreductase subunit beta: HKBT2_2595.
  3-Methyl-2-oxobutanoic acid => 2-Methylpropanoyl-CoA. 3-Methyl-2-oxobutanoic acid + CoA + NAD+ <=> 2-Methylpropanoyl-CoA + CO2 + NADH + H+ (R01210, EC 1.2.1.25). Catalysed by 2-oxoisovalerate dehydrogenase E1 component subunit alpha: pdhA (HKBT2_2639); 2-oxoisovalerate dehydrogenase E1 component subunit beta: pdhB (HKBT2_2638); dihydrolipoyl dehydrogenase: lpd; 2-oxoisovalerate dehydrogenase E2 component (dihydrolipoyl transacylase): pdhC (HKBT2_2637).
  2-Oxobutanoate <=> (S)-2-Aminobutanoate. (S)-2-Aminobutanoate + 2-Oxoglutarate <=> 2-Oxobutanoate + L-Glutamate (R10991, EC 2.6.1.42). Catalysed by branched-chain amino acid aminotransferase: ilvE.
  (S)-3-Methyl-2-oxopentanoic acid => (S)-2-Methylbutanoyl-CoA. (S)-3-Methyl-2-oxopentanoic acid + CoA + NAD+ <=> (S)-2-Methylbutanoyl-CoA + CO2 + NADH + H+ (R03171, EC 1.2.1.25). Catalysed by 2-oxoisovalerate dehydrogenase E1 component subunit alpha: pdhA; 2-oxoisovalerate dehydrogenase E1 component subunit beta: pdhB; dihydrolipoyl dehydrogenase: lpd; 2-oxoisovalerate dehydrogenase E2 component (dihydrolipoyl transacylase): pdhC.
  alpha-Isopropylmalate => (2R,3S)-3-Isopropylmalate. (2R,3S)-3-Isopropylmalate <=> alpha-Isopropylmalate (R10170, EC 4.2.1.33). Catalysed by 3-isopropylmalate/(R)-2-methylmalate dehydratase large subunit: leuC; 3-isopropylmalate/(R)-2-methylmalate dehydratase small subunit: leuD.
  (2R,3S)-3-Isopropylmalate => 4-Methyl-2-oxopentanoate. (2R,3S)-3-Isopropylmalate + NAD+ <=> 4-Methyl-2-oxopentanoate + CO2 + NADH + H+ (R10052, EC 1.1.1.85). Catalysed by 3-isopropylmalate dehydrogenase: leuB.
  4-Methyl-2-oxopentanoate <=> L-Leucine. L-Leucine + 2-Oxoglutarate <=> 4-Methyl-2-oxopentanoate + L-Glutamate (R01090, EC 2.6.1.42). Catalysed by branched-chain amino acid aminotransferase: ilvE.
  4-Methyl-2-oxopentanoate => 3-Methylbutanoyl-CoA. 4-Methyl-2-oxopentanoate + CoA + NAD+ <=> 3-Methylbutanoyl-CoA + CO2 + NADH + H+ (R01651, EC 1.2.1.25). Catalysed by 2-oxoisovalerate dehydrogenase E1 component subunit alpha: pdhA; 2-oxoisovalerate dehydrogenase E1 component subunit beta: pdhB; dihydrolipoyl dehydrogenase: lpd; 2-oxoisovalerate dehydrogenase E2 component (dihydrolipoyl transacylase): pdhC.
  2-(2'-Methylthio)ethylmalic acid <=> 3-(2'-Methylthio)ethylmalic acid (R08620, EC 4.2.1.170). Catalysed by 3-isopropylmalate/(R)-2-methylmalate dehydratase large subunit: leuC.
  Links 2-Oxo-5-methylthiopentanoic acid and Homomethionine. 2-Oxo-5-methylthiopentanoic acid + L-Amino acid <=> Homomethionine + 2-Oxo acid (R08622, EC 2.6.1.-). Catalysed by branched-chain amino acid aminotransferase: ilvE.
  2-(3'-Methylthio)propylmalic acid <=> 3-(3'-Methylthio)propylmalic acid (R08624, EC 4.2.1.170). Catalysed by 3-isopropylmalate/(R)-2-methylmalate dehydratase large subunit: leuC.
  Links 2-Oxo-6-methylthiohexanoic acid and Dihomomethionine. 2-Oxo-6-methylthiohexanoic acid + L-Amino acid <=> Dihomomethionine + 2-Oxo acid (R08626, EC 2.6.1.-). Catalysed by branched-chain amino acid aminotransferase: ilvE.
  2-(4'-Methylthio)butylmalic acid <=> 3-(4'-Methylthio)butylmalic acid (R08628, EC 4.2.1.170). Catalysed by 3-isopropylmalate/(R)-2-methylmalate dehydratase large subunit: leuC.
  2-(5'-Methylthio)pentylmalic acid <=> 3-(5'-Methylthio)pentylmalic acid (R08634, EC 4.2.1.170). Catalysed by 3-isopropylmalate/(R)-2-methylmalate dehydratase large subunit: leuC.
  2-(6'-Methylthio)hexylmalic acid <=> 3-(6'-Methylthio)hexylmalic acid (R08641, EC 4.2.1.170). Catalysed by 3-isopropylmalate/(R)-2-methylmalate dehydratase large subunit: leuC.
  2-(7'-Methylthio)heptylmalic acid <=> 3-(7'-Methylthio)heptylmalic acid (R08645, EC 4.2.1.170). Catalysed by 3-isopropylmalate/(R)-2-methylmalate dehydratase large subunit: leuC.

Modules complete in this genome
  Valine/isoleucine biosynthesis, pyruvate => valine / 2-oxobutanoate => isoleucine (M00019)
  Ornithine biosynthesis, glutamate => ornithine (M00028)
  Citrate cycle, first carbon oxidation, oxaloacetate => 2-oxoglutarate (M00010)
  Citrate cycle, second carbon oxidation, 2-oxoglutarate => oxaloacetate (M00011)
  Leucine biosynthesis, 2-oxoisovalerate => 2-oxoisocaproate (M00432)
  Pyruvate oxidation, pyruvate => acetyl-CoA (M00307)
